sulfolipid synthesis, prokaryotic pathway in an organism or community that the file does not name
Subsystem of Model Exported from COBRA Toolbox (emilpaulitz/PCM), a genome-scale metabolic model of an organism or community that the file does not name. It holds 3 reactions and 4 genes.

1. sulfoquinovosyl transferase (SQD2), EC 2.4.1.-
   UDP-6-sulfoquinovose [chloroplast] + [GL0201] DG(18:1(9Z)/16:0), prokaryotic [chloroplastMembrane] -> Uridine diphosphate [chloroplast] + H+, proton [chloroplast] + [GL0501] SQDG(18:1(9Z)/16:0), prokaryotic [chloroplastMembrane]
   Genes: ATAre_6_5G10240

2. omega-6 fatty acid desaturase, chloroplastic (FAD6_h15), EC 1.14.19.23
   O2, oxygen [chloroplast] + 2 H+, proton [chloroplast] + 2 Reduced ferredoxin [chloroplast] + [GL0501] SQDG(18:1(9Z)/16:0), prokaryotic [chloroplastMembrane] -> 2 H2O, water [chloroplast] + 2 Oxidized ferredoxin [chloroplast] + [GL0501] SQDG(18:2(9Z,12Z)/16:0), prokaryotic [chloroplastMembrane]
   Genes: ATAre_6_4G37940

3. sn-2 acyl-lipid omega-3 desaturase, chloroplastic (FAD7_8_h18), EC 1.14.19.35
   O2, oxygen [chloroplast] + 2 H+, proton [chloroplast] + 2 Reduced ferredoxin [chloroplast] + [GL0501] SQDG(18:2(9Z,12Z)/16:0), prokaryotic [chloroplastMembrane] -> 2 H2O, water [chloroplast] + 2 Oxidized ferredoxin [chloroplast] + [GL0501] SQDG(18:3(9Z,12Z,15Z)/16:0), prokaryotic [chloroplastMembrane]
   Genes: ATAre_6_3G19990 or ATAre_6_5G14330
   Evidence: PMID 15545277

Genes: ATAre_6_4G37940, ATAre_6_3G19990, ATAre_6_5G14330, ATAre_6_5G10240